SRR9275024.asm1 (Gibbons-Lab/2021_microbiome_course_data): Transport of unknown mechanism
Organism: an organism or community that the file does not name
5 reactions.
The model file names no subsystems; reactions are grouped by the subsystem or pathway that their identifiers have in BiGG, VMH, KEGG or MetaCyc, so a group may be only a fragment of its pathway.

1. Acetamide transport, extracellular
   Acetamide [extracellular space] -> Acetamide [cytosol]

2. Release of biotin across the basolatral membrane
   Biotin [cytosol] <-> Biotin [extracellular space]

3. DHPt
   4,5-dihydroxy-2,3-pentanedione [cytosol] -> 4,5-dihydroxy-2,3-pentanedione [extracellular space]

4. IBTOLt
   Isobutanol [cytosol] -> Isobutanol [extracellular space]

5. Thiamine transprot (passive - red blood cell)
   Thiamin [extracellular space] <-> Thiamin [cytosol]